Glycolysis / Gluconeogenesis in an organism or community that the file does not name
Subsystem of MEint1953 (celawson87/reverseEcology), a genome-scale metabolic model of an organism or community that the file does not name. It holds 15 reactions and 31 genes.
The model file names no subsystems; reactions are grouped by the subsystem or pathway that their identifiers have in BiGG, VMH, KEGG or MetaCyc, so a group may be only a fragment of its pathway.

1. 2-Phospho-D-glycerate hydro-lyase, EC 4.2.1.11
   2-Phospho-D-glycerate <=> H2O + Phosphoenolpyruvate  (cytosol)
   Genes: MEint1953_CDS_2958

2. ATP:pyruvate O2-phosphotransferase, EC 2.7.1.40
   Pyruvate + ATP <=> ADP + Phosphoenolpyruvate  (cytosol)
   Genes: MEint1953_CDS_2849

3. Arbutin 6-phosphate glucohydrolase, EC 3.2.1.86
   H2O + Arbutin-6P => Quinol + beta-D-Glucose 6-phosphate  (cytosol)
   Genes: MEint1953_CDS_3112 or MEint1953_CDS_3659

4. beta-D-Glucose 6-phosphate ketol-isomerase, EC 5.3.1.9
   beta-D-Glucose 6-phosphate <=> D-fructose-6-phosphate  (cytosol)
   Genes: MEint1953_CDS_2452

5. ATP:D-glucose 6-phosphotransferase, EC 2.7.1.1, 2.7.1.2
   beta-D-Glucose + ATP <=> ADP + beta-D-Glucose 6-phosphate  (cytosol)
   Genes: MEint1953_CDS_3062

6. (S)-Lactate:NAD+ oxidoreductase, EC 1.1.1.27
   L-Lactate + NAD <=> H+ + Pyruvate + NADH  (cytosol)
   Genes: MEint1953_CDS_2566

7. pyruvate:thiamin diphosphate acetaldehydetransferase, EC 1.2.4.1, 2.2.1.6, 4.1.1.1
   TPP + H+ + Pyruvate => 2-Hydroxyethyl-ThPP + CO2  (cytosol)
   Genes: (MEint1953_CDS_2293 and MEint1953_CDS_2292) or (MEint1953_CDS_4303 and MEint1953_CDS_4304)

8. 2-(alpha-Hydroxyethyl)thiamine diphosphate:lipoamide, EC 1.2.4.1
   2-Hydroxyethyl-ThPP + Lipoamide <=> TPP + S-Acetyldihydrolipoamide  (cytosol)
   Genes: MEint1953_CDS_4303 and MEint1953_CDS_4304

9. GTP:oxaloacetate carboxy-lyase (transphosphorylating), EC 4.1.1.32
   H+ + GTP + Oxaloacetate => Phosphoenolpyruvate + CO2 + GDP  (cytosol)
   Genes: MEint1953_CDS_2954

10. D-Glyceraldehyde-3-phosphate:NAD+ oxidoreductase(phosphorylating), EC 1.2.1.12, 1.2.1.59
   Glyceraldehyde3-phosphate + NAD + Phosphate <=> 1,3-Bisphospho-D-glycerate + NADH  (cytosol)
   Genes: MEint1953_CDS_4321

11. Ethanol:NAD+ oxidoreductase, EC 1.1.1.1, 1.1.1.71
   Ethanol + NAD <=> H+ + NADH + Acetaldehyde  (cytosol)
   Genes: MEint1953_CDS_2990 or MEint1953_CDS_3824 or MEint1953_CDS_3362 or MEint1953_CDS_2677 or MEint1953_CDS_3351 or MEint1953_CDS_2773

12. Acetaldehyde:NAD+ oxidoreductase, EC 1.2.1.3, 1.2.1.5
   NAD + Acetaldehyde + H2O => 2 H+ + NADH + Acetate  (cytosol)
   Genes: MEint1953_CDS_3682 or MEint1953_CDS_3437 or MEint1953_CDS_3352 or MEint1953_CDS_3272 or MEint1953_CDS_2675 or MEint1953_CDS_2592 or MEint1953_CDS_4433

13. Acetate:CoA ligase (AMP-forming), EC 6.2.1.1
   H+ + CoA + Acetate + ATP <=> Acetyl-CoA + PPi + AMP  (cytosol)
   Genes: MEint1953_CDS_4305

14. Salicin 6-phosphate glucohydrolase, EC 3.2.1.86
   H2O + Salicin-6P => beta-D-Glucose 6-phosphate + Saligenin  (cytosol)
   Genes: MEint1953_CDS_3112 or MEint1953_CDS_3659

15. 2-Phospho-D-glycerate 2,3-phosphomutase, EC 5.4.2.1, 5.4.2.11, 5.4.2.12
   2-Phospho-D-glycerate <=> 3-Phosphoglycerate  (cytosol)
   Genes: MEint1953_CDS_4386 or MEint1953_CDS_4151 or MEint1953_CDS_4041 or MEint1953_CDS_3840